One subsystem of AGORA2 Escherichia coli KTE93, a genome-scale metabolic model of Escherichia coli KTE93, version 2.01: 8 reactions and 18 genes.

1. Aminobutyraldehyde Dehydrogenase, EC 1.2.1.-, 1.2.1.19, 1.2.1.3
   4-Aminobutanal + Water + Nicotinamide adenine dinucleotide → 4-Aminobutanoate + 2 proton + Nicotinamide adenine dinucleotide - reduced  (cytosol)
   Genes: (WP_000183974.1 or WP_000115980.1 or WP_001075697.1 or WP_000153502.1) or A1WE_RS15060 or (A1WE_RS04600 or WP_001289178.1 or WP_000799949.1) or A1WE_RS15170
   Rhea 19108; KEGG R02549; MetaNetX MNXR95191

2. 4-Aminobutyraldehyde:nad[c]+ oxidoreductase, EC 1.2.1.3
   4-Aminobutanal + Water + Nicotinamide adenine dinucleotide phosphate ⇌ 4-Aminobutanoate + 2 proton + Nicotinamide adenine dinucleotide phosphate - reduced  (cytosol)
   Genes: WP_000183974.1 or WP_000153502.1 or WP_000115980.1 or WP_001075697.1
   MetaNetX MNXR14923

3. Aspartate 1-Decarboxylase, EC 4.1.1.11, 4.1.1.15
   L-aspartate + proton → beta-alanine + Carbon dioxide  (cytosol)
   Genes: 1182696.3.296.peg
   Rhea 19500; KEGG R00489; MetaNetX MNXR96077

4. beta-Alanyl-N(pai)-methyl-L-histidine hydrolase
   Anserine + Water ⇌ 3-Methylhistidine + beta-alanine  (cytosol)
   Genes: WP_000444545.1

5. N-(D-1-carboxyethyl)-beta-alanine:NAD+ oxidoreductase(beta-alanine-forming)
   beta-Alanopine + Water + Nicotinamide adenine dinucleotide ⇌ beta-alanine + proton + Nicotinamide adenine dinucleotide - reduced + Pyruvate  (cytosol)
   Genes: WP_000624375.1 or A1WE_RS22240

6. N-Acetyl-beta-alanine amidohydrolase
   Water + N-Acetyl-beta-alanine ⇌ Acetate + beta-alanine  (cytosol)
   Genes: WP_000271158.1 or WP_001350451.1 or A1WE_RS18205

7. beta-Alanyl-CoA cmmonia-lyase
   beta-Alanyl-CoA ⇌ proton + Ammonium + acryloyl-CoA(4-)  (cytosol)
   Genes: A1WE_RS01885 or WP_001230079.1

8. Beta-Aminopropion Aldehyde:NAD+ Oxidoreductase
   beta-Aminopropion aldehyde + Water + Nicotinamide adenine dinucleotide → beta-alanine + 2 proton + Nicotinamide adenine dinucleotide - reduced  (cytosol)
   Genes: (WP_000183974.1 or WP_000153502.1 or WP_000115980.1 or WP_001075697.1) or A1WE_RS15170
   MetaNetX MNXR95891

Genes: WP_000183974.1, WP_000115980.1, WP_001075697.1, WP_000153502.1, A1WE_RS15060, A1WE_RS04600, WP_001289178.1, WP_000799949.1, A1WE_RS15170, 1182696.3.296.peg, A1WE_RS01885, WP_001230079.1, WP_000444545.1, WP_000624375.1, A1WE_RS22240, WP_000271158.1, WP_001350451.1, A1WE_RS18205

Subsystem: Beta-alanine metabolism